Pathway: Exopolysaccharide biosynthesis - Paenibacillus sp. RUD330
KEGG pathway prud00543
Organism: Paenibacillus sp. RUD330 (Prokaryotes > Bacteria > Bacilli > Paenibacillus)
The steps and any description are KEGG's general ones. This genome's genes are matched to them by orthology.
Only part of this genome's gene assignments is listed here.
Class: Metabolism > Glycan biosynthesis and metabolism

Extracellular polysaccharides or exopolysaccharides (EPS) are diverse macromolecules synthesized by microorganisms and secreted into the surrounding environment. Major parts of biofilms for bacterial communities are formed by exopolysaccharides, such as colonic acid, alginate, Psl polysaccharide, poly-N-acetyl-glucosamine and vibrio polysaccharide. Other examples of EPSs include amylovoran and stewartan in plant-pathogenic bacteria, as well as industrially used xanthan.

## Genes
cysE (CIC07_20130): serine O-acetyltransferase [K00640; EC 2.3.1.30]
wcaF (CIC07_11495): putative colanic acid biosynthesis acetyltransferase WcaF [K03818; EC 2.3.1.-]
